Model Exported from COBRA Toolbox (emilpaulitz/PCM): Water-water cycle (part 17 of 17)
Organism: an organism or community that the file does not name
491 reactions and 61 genes.

467. photosystem II, EC 1.10.3.9
   2 H2O, water [chloroplast] + 4 H+, proton [chloroplast] + 4 Photon [chloroplast] + 2 Plastoquinone-9 [chloroplast] + 0.00851752 prot_G00051 [chloroplast] + 0.00847227 prot_G00218 [chloroplast] + 0.0043989 prot_G00343 [chloroplast] + 0.00585607 prot_G00358 [chloroplast] + 0.00354605 prot_G00440 [chloroplast] + 0.00411388 prot_G00501 [chloroplast] + 0.00334461 prot_G00683 [chloroplast] + 0.00747528 prot_G01167 [chloroplast] + 0.0106338 prot_G01359 [chloroplast] + 0.0118793 prot_G01581 [chloroplast] + 0.0170967 prot_G01588 [chloroplast] + 0.0033811 prot_G01625 [chloroplast] + 0.0254748 prot_G01667 [chloroplast] + 0.0144323 prot_P56761 [chloroplast] + 0.00342562 prot_P56779 [chloroplast] + 0.00150243 prot_P56781 [chloroplast] + 0.0025454 prot_P56782 [chloroplast] + 0.00239724 prot_P56790 [chloroplast] + 0.00163125 prot_P60129 [chloroplast] + 0.00139477 prot_P61839 [chloroplast] + 0.00161446 prot_P62095 [chloroplast] + 0.00152104 prot_P62100 [chloroplast] + 0.00138054 prot_P62109 [chloroplast] + 0.00172321 prot_P62113 [chloroplast] => O2, oxygen [chloroplast] + 4 H+, proton [thylakoidLumen] + 2 Plastoquinol-9 [chloroplast]
   Genes: ATws_4_CG10290 and ATws_4_CG10590 and ATws_4_CG10830 and ATws_4_CG11260 and AtCg00070 and AtCg00080 and AtCg00220 and AtCg00270 and AtCg00300 and AtCg00550 and AtCg00560 and AtCg00570 and AtCg00580 and AtCg00690 and AtCg00700 and ATws_4_1G15590 and ATws_4_1G43070 and ATws_4_1G60760 and ATws_4_1G71530 and ATws_4_2G14110 and ATws_4_2G29430 and ATws_4_3G30190 and ATws_4_4G15270 and ATws_4_5G64980

468. photosystem II, EC 1.10.3.9
   2 H2O, water [chloroplast] + 4 H+, proton [chloroplast] + 4 Photon [chloroplast] + 2 Plastoquinone-9 [chloroplast] + 0.00851752 prot_G00051 [chloroplast] + 0.00847227 prot_G00218 [chloroplast] + 0.0043989 prot_G00343 [chloroplast] + 0.00585607 prot_G00358 [chloroplast] + 0.00354605 prot_G00440 [chloroplast] + 0.00411388 prot_G00501 [chloroplast] + 0.00334461 prot_G00683 [chloroplast] + 0.00747528 prot_G01167 [chloroplast] + 0.0106338 prot_G01359 [chloroplast] + 0.0254748 prot_G01565 [chloroplast] + 0.0170967 prot_G01574 [chloroplast] + 0.0033811 prot_G01577 [chloroplast] + 0.0118793 prot_G01581 [chloroplast] + 0.0144323 prot_P56761 [chloroplast] + 0.00342562 prot_P56779 [chloroplast] + 0.00150243 prot_P56781 [chloroplast] + 0.0025454 prot_P56782 [chloroplast] + 0.00239724 prot_P56790 [chloroplast] + 0.00163125 prot_P60129 [chloroplast] + 0.00139477 prot_P61839 [chloroplast] + 0.00161446 prot_P62095 [chloroplast] + 0.00152104 prot_P62100 [chloroplast] + 0.00138054 prot_P62109 [chloroplast] + 0.00172321 prot_P62113 [chloroplast] => O2, oxygen [chloroplast] + 4 H+, proton [thylakoidLumen] + 2 Plastoquinol-9 [chloroplast]
   Genes: ATws_4_CG10240 and ATws_4_CG10710 and ATws_4_CG10720 and ATws_4_CG11260 and AtCg00070 and AtCg00080 and AtCg00220 and AtCg00270 and AtCg00300 and AtCg00550 and AtCg00560 and AtCg00570 and AtCg00580 and AtCg00690 and AtCg00700 and ATws_4_1G15590 and ATws_4_1G43070 and ATws_4_1G60760 and ATws_4_1G71530 and ATws_4_2G14110 and ATws_4_2G29430 and ATws_4_3G30190 and ATws_4_4G15270 and ATws_4_5G64980

469. photosystem II, EC 1.10.3.9
   2 H2O, water [chloroplast] + 4 H+, proton [chloroplast] + 4 Photon [chloroplast] + 2 Plastoquinone-9 [chloroplast] + 0.00851752 prot_G00051 [chloroplast] + 0.00847227 prot_G00218 [chloroplast] + 0.0043989 prot_G00343 [chloroplast] + 0.00585607 prot_G00358 [chloroplast] + 0.00354605 prot_G00440 [chloroplast] + 0.00411388 prot_G00501 [chloroplast] + 0.00334461 prot_G00683 [chloroplast] + 0.00747528 prot_G01167 [chloroplast] + 0.0106338 prot_G01359 [chloroplast] + 0.0254748 prot_G01565 [chloroplast] + 0.0118793 prot_G01581 [chloroplast] + 0.0170967 prot_G01588 [chloroplast] + 0.0033811 prot_G01625 [chloroplast] + 0.0144323 prot_P56761 [chloroplast] + 0.00342562 prot_P56779 [chloroplast] + 0.00150243 prot_P56781 [chloroplast] + 0.0025454 prot_P56782 [chloroplast] + 0.00239724 prot_P56790 [chloroplast] + 0.00163125 prot_P60129 [chloroplast] + 0.00139477 prot_P61839 [chloroplast] + 0.00161446 prot_P62095 [chloroplast] + 0.00152104 prot_P62100 [chloroplast] + 0.00138054 prot_P62109 [chloroplast] + 0.00172321 prot_P62113 [chloroplast] => O2, oxygen [chloroplast] + 4 H+, proton [thylakoidLumen] + 2 Plastoquinol-9 [chloroplast]
   Genes: ATws_4_CG10240 and ATws_4_CG10590 and ATws_4_CG10830 and ATws_4_CG11260 and AtCg00070 and AtCg00080 and AtCg00220 and AtCg00270 and AtCg00300 and AtCg00550 and AtCg00560 and AtCg00570 and AtCg00580 and AtCg00690 and AtCg00700 and ATws_4_1G15590 and ATws_4_1G43070 and ATws_4_1G60760 and ATws_4_1G71530 and ATws_4_2G14110 and ATws_4_2G29430 and ATws_4_3G30190 and ATws_4_4G15270 and ATws_4_5G64980

470. photosystem II, EC 1.10.3.9
   2 H2O, water [chloroplast] + 4 H+, proton [chloroplast] + 4 Photon [chloroplast] + 2 Plastoquinone-9 [chloroplast] + 0.00851752 prot_G00051 [chloroplast] + 0.00847227 prot_G00218 [chloroplast] + 0.0043989 prot_G00343 [chloroplast] + 0.00585607 prot_G00358 [chloroplast] + 0.00354605 prot_G00440 [chloroplast] + 0.00411388 prot_G00501 [chloroplast] + 0.00334461 prot_G00683 [chloroplast] + 0.00747528 prot_G01167 [chloroplast] + 0.0106338 prot_G01359 [chloroplast] + 0.0033811 prot_G01577 [chloroplast] + 0.0118793 prot_G01581 [chloroplast] + 0.0170967 prot_G01588 [chloroplast] + 0.0254748 prot_G01667 [chloroplast] + 0.0144323 prot_P56761 [chloroplast] + 0.00342562 prot_P56779 [chloroplast] + 0.00150243 prot_P56781 [chloroplast] + 0.0025454 prot_P56782 [chloroplast] + 0.00239724 prot_P56790 [chloroplast] + 0.00163125 prot_P60129 [chloroplast] + 0.00139477 prot_P61839 [chloroplast] + 0.00161446 prot_P62095 [chloroplast] + 0.00152104 prot_P62100 [chloroplast] + 0.00138054 prot_P62109 [chloroplast] + 0.00172321 prot_P62113 [chloroplast] => O2, oxygen [chloroplast] + 4 H+, proton [thylakoidLumen] + 2 Plastoquinol-9 [chloroplast]
   Genes: ATws_4_CG10290 and ATws_4_CG10590 and ATws_4_CG10720 and ATws_4_CG11260 and AtCg00070 and AtCg00080 and AtCg00220 and AtCg00270 and AtCg00300 and AtCg00550 and AtCg00560 and AtCg00570 and AtCg00580 and AtCg00690 and AtCg00700 and ATws_4_1G15590 and ATws_4_1G43070 and ATws_4_1G60760 and ATws_4_1G71530 and ATws_4_2G14110 and ATws_4_2G29430 and ATws_4_3G30190 and ATws_4_4G15270 and ATws_4_5G64980

471. photosystem II, EC 1.10.3.9
   2 H2O, water [chloroplast] + 4 H+, proton [chloroplast] + 4 Photon [chloroplast] + 2 Plastoquinone-9 [chloroplast] + 0.00851752 prot_G00051 [chloroplast] + 0.00847227 prot_G00218 [chloroplast] + 0.0043989 prot_G00343 [chloroplast] + 0.00585607 prot_G00358 [chloroplast] + 0.00354605 prot_G00440 [chloroplast] + 0.00411388 prot_G00501 [chloroplast] + 0.00334461 prot_G00683 [chloroplast] + 0.00747528 prot_G01167 [chloroplast] + 0.0106338 prot_G01359 [chloroplast] + 0.0254748 prot_G01565 [chloroplast] + 0.0033811 prot_G01577 [chloroplast] + 0.0118793 prot_G01581 [chloroplast] + 0.0170967 prot_G01588 [chloroplast] + 0.0144323 prot_P56761 [chloroplast] + 0.00342562 prot_P56779 [chloroplast] + 0.00150243 prot_P56781 [chloroplast] + 0.0025454 prot_P56782 [chloroplast] + 0.00239724 prot_P56790 [chloroplast] + 0.00163125 prot_P60129 [chloroplast] + 0.00139477 prot_P61839 [chloroplast] + 0.00161446 prot_P62095 [chloroplast] + 0.00152104 prot_P62100 [chloroplast] + 0.00138054 prot_P62109 [chloroplast] + 0.00172321 prot_P62113 [chloroplast] => O2, oxygen [chloroplast] + 4 H+, proton [thylakoidLumen] + 2 Plastoquinol-9 [chloroplast]
   Genes: ATws_4_CG10240 and ATws_4_CG10590 and ATws_4_CG10720 and ATws_4_CG11260 and AtCg00070 and AtCg00080 and AtCg00220 and AtCg00270 and AtCg00300 and AtCg00550 and AtCg00560 and AtCg00570 and AtCg00580 and AtCg00690 and AtCg00700 and ATws_4_1G15590 and ATws_4_1G43070 and ATws_4_1G60760 and ATws_4_1G71530 and ATws_4_2G14110 and ATws_4_2G29430 and ATws_4_3G30190 and ATws_4_4G15270 and ATws_4_5G64980

472. photosystem II, EC 1.10.3.9
   2 H2O, water [chloroplast] + 4 H+, proton [chloroplast] + 4 Photon [chloroplast] + 2 Plastoquinone-9 [chloroplast] + 0.00851752 prot_G00051 [chloroplast] + 0.00847227 prot_G00218 [chloroplast] + 0.0043989 prot_G00343 [chloroplast] + 0.00585607 prot_G00358 [chloroplast] + 0.00354605 prot_G00440 [chloroplast] + 0.00411388 prot_G00501 [chloroplast] + 0.00334461 prot_G00683 [chloroplast] + 0.00721216 prot_G00953 [chloroplast] + 0.0106338 prot_G01359 [chloroplast] + 0.0254748 prot_G01565 [chloroplast] + 0.0033811 prot_G01577 [chloroplast] + 0.0118793 prot_G01581 [chloroplast] + 0.0170967 prot_G01602 [chloroplast] + 0.0144323 prot_P56761 [chloroplast] + 0.00342562 prot_P56779 [chloroplast] + 0.00150243 prot_P56781 [chloroplast] + 0.0025454 prot_P56782 [chloroplast] + 0.00239724 prot_P56790 [chloroplast] + 0.00163125 prot_P60129 [chloroplast] + 0.00139477 prot_P61839 [chloroplast] + 0.00161446 prot_P62095 [chloroplast] + 0.00152104 prot_P62100 [chloroplast] + 0.00138054 prot_P62109 [chloroplast] + 0.00172321 prot_P62113 [chloroplast] => O2, oxygen [chloroplast] + 4 H+, proton [thylakoidLumen] + 2 Plastoquinol-9 [chloroplast]
   Genes: ATws_4_CG10240 and ATws_4_CG10720 and ATws_4_CG10820 and ATws_4_CG11260 and AtCg00070 and AtCg00080 and AtCg00220 and AtCg00270 and AtCg00300 and AtCg00550 and AtCg00560 and AtCg00570 and AtCg00580 and AtCg00690 and AtCg00700 and ATws_4_1G15590 and ATws_4_1G43070 and ATws_4_1G60760 and ATws_4_1G71530 and ATws_4_2G14110 and ATws_4_2G29430 and ATws_4_3G30190 and ATws_4_4G28450 and ATws_4_5G64980

473. photosystem II, EC 1.10.3.9
   2 H2O, water [chloroplast] + 4 H+, proton [chloroplast] + 4 Photon [chloroplast] + 2 Plastoquinone-9 [chloroplast] + 0.00851752 prot_G00051 [chloroplast] + 0.00847227 prot_G00218 [chloroplast] + 0.0043989 prot_G00343 [chloroplast] + 0.00585607 prot_G00358 [chloroplast] + 0.00354605 prot_G00440 [chloroplast] + 0.00411388 prot_G00501 [chloroplast] + 0.00334461 prot_G00683 [chloroplast] + 0.00747528 prot_G01167 [chloroplast] + 0.0106338 prot_G01359 [chloroplast] + 0.0118793 prot_G01575 [chloroplast] + 0.0170967 prot_G01602 [chloroplast] + 0.0033811 prot_G01625 [chloroplast] + 0.0254748 prot_G01672 [chloroplast] + 0.0144323 prot_P56761 [chloroplast] + 0.00342562 prot_P56779 [chloroplast] + 0.00150243 prot_P56781 [chloroplast] + 0.0025454 prot_P56782 [chloroplast] + 0.00239724 prot_P56790 [chloroplast] + 0.00163125 prot_P60129 [chloroplast] + 0.00139477 prot_P61839 [chloroplast] + 0.00161446 prot_P62095 [chloroplast] + 0.00152104 prot_P62100 [chloroplast] + 0.00138054 prot_P62109 [chloroplast] + 0.00172321 prot_P62113 [chloroplast] => O2, oxygen [chloroplast] + 4 H+, proton [thylakoidLumen] + 2 Plastoquinol-9 [chloroplast]
   Genes: ATws_4_CG10180 and ATws_4_CG10400 and ATws_4_CG10820 and ATws_4_CG10830 and AtCg00070 and AtCg00080 and AtCg00220 and AtCg00270 and AtCg00300 and AtCg00550 and AtCg00560 and AtCg00570 and AtCg00580 and AtCg00690 and AtCg00700 and ATws_4_1G15590 and ATws_4_1G43070 and ATws_4_1G60760 and ATws_4_1G71530 and ATws_4_2G14110 and ATws_4_2G29430 and ATws_4_3G30190 and ATws_4_4G15270 and ATws_4_5G64980

474. photosystem II, EC 1.10.3.9
   2 H2O, water [chloroplast] + 4 H+, proton [chloroplast] + 4 Photon [chloroplast] + 2 Plastoquinone-9 [chloroplast] + 0.00851752 prot_G00051 [chloroplast] + 0.00847227 prot_G00218 [chloroplast] + 0.0043989 prot_G00343 [chloroplast] + 0.00585607 prot_G00358 [chloroplast] + 0.00354605 prot_G00440 [chloroplast] + 0.00411388 prot_G00501 [chloroplast] + 0.00334461 prot_G00683 [chloroplast] + 0.00747528 prot_G01167 [chloroplast] + 0.0106338 prot_G01359 [chloroplast] + 0.0118793 prot_G01554 [chloroplast] + 0.0170967 prot_G01602 [chloroplast] + 0.0033811 prot_G01625 [chloroplast] + 0.0254748 prot_G01672 [chloroplast] + 0.0144323 prot_P56761 [chloroplast] + 0.00342562 prot_P56779 [chloroplast] + 0.00150243 prot_P56781 [chloroplast] + 0.0025454 prot_P56782 [chloroplast] + 0.00239724 prot_P56790 [chloroplast] + 0.00163125 prot_P60129 [chloroplast] + 0.00139477 prot_P61839 [chloroplast] + 0.00161446 prot_P62095 [chloroplast] + 0.00152104 prot_P62100 [chloroplast] + 0.00138054 prot_P62109 [chloroplast] + 0.00172321 prot_P62113 [chloroplast] => O2, oxygen [chloroplast] + 4 H+, proton [thylakoidLumen] + 2 Plastoquinol-9 [chloroplast]
   Genes: ATws_4_CG10110 and ATws_4_CG10400 and ATws_4_CG10820 and ATws_4_CG10830 and AtCg00070 and AtCg00080 and AtCg00220 and AtCg00270 and AtCg00300 and AtCg00550 and AtCg00560 and AtCg00570 and AtCg00580 and AtCg00690 and AtCg00700 and ATws_4_1G15590 and ATws_4_1G43070 and ATws_4_1G60760 and ATws_4_1G71530 and ATws_4_2G14110 and ATws_4_2G29430 and ATws_4_3G30190 and ATws_4_4G15270 and ATws_4_5G64980

475. photosystem II, EC 1.10.3.9
   2 H2O, water [chloroplast] + 4 H+, proton [chloroplast] + 4 Photon [chloroplast] + 2 Plastoquinone-9 [chloroplast] + 0.00851752 prot_G00051 [chloroplast] + 0.00847227 prot_G00218 [chloroplast] + 0.0043989 prot_G00343 [chloroplast] + 0.00585607 prot_G00358 [chloroplast] + 0.00354605 prot_G00440 [chloroplast] + 0.00411388 prot_G00501 [chloroplast] + 0.00334461 prot_G00683 [chloroplast] + 0.00747528 prot_G01167 [chloroplast] + 0.0106338 prot_G01359 [chloroplast] + 0.0118793 prot_G01575 [chloroplast] + 0.0033811 prot_G01577 [chloroplast] + 0.0170967 prot_G01602 [chloroplast] + 0.0254748 prot_G01672 [chloroplast] + 0.0144323 prot_P56761 [chloroplast] + 0.00342562 prot_P56779 [chloroplast] + 0.00150243 prot_P56781 [chloroplast] + 0.0025454 prot_P56782 [chloroplast] + 0.00239724 prot_P56790 [chloroplast] + 0.00163125 prot_P60129 [chloroplast] + 0.00139477 prot_P61839 [chloroplast] + 0.00161446 prot_P62095 [chloroplast] + 0.00152104 prot_P62100 [chloroplast] + 0.00138054 prot_P62109 [chloroplast] + 0.00172321 prot_P62113 [chloroplast] => O2, oxygen [chloroplast] + 4 H+, proton [thylakoidLumen] + 2 Plastoquinol-9 [chloroplast]
   Genes: ATws_4_CG10180 and ATws_4_CG10400 and ATws_4_CG10720 and ATws_4_CG10820 and AtCg00070 and AtCg00080 and AtCg00220 and AtCg00270 and AtCg00300 and AtCg00550 and AtCg00560 and AtCg00570 and AtCg00580 and AtCg00690 and AtCg00700 and ATws_4_1G15590 and ATws_4_1G43070 and ATws_4_1G60760 and ATws_4_1G71530 and ATws_4_2G14110 and ATws_4_2G29430 and ATws_4_3G30190 and ATws_4_4G15270 and ATws_4_5G64980

476. photosystem II, EC 1.10.3.9
   2 H2O, water [chloroplast] + 4 H+, proton [chloroplast] + 4 Photon [chloroplast] + 2 Plastoquinone-9 [chloroplast] + 0.00851752 prot_G00051 [chloroplast] + 0.00847227 prot_G00218 [chloroplast] + 0.0043989 prot_G00343 [chloroplast] + 0.00585607 prot_G00358 [chloroplast] + 0.00354605 prot_G00440 [chloroplast] + 0.00411388 prot_G00501 [chloroplast] + 0.00334461 prot_G00683 [chloroplast] + 0.00747528 prot_G01167 [chloroplast] + 0.0106338 prot_G01359 [chloroplast] + 0.0170967 prot_G01574 [chloroplast] + 0.0118793 prot_G01575 [chloroplast] + 0.0033811 prot_G01625 [chloroplast] + 0.0254748 prot_G01672 [chloroplast] + 0.0144323 prot_P56761 [chloroplast] + 0.00342562 prot_P56779 [chloroplast] + 0.00150243 prot_P56781 [chloroplast] + 0.0025454 prot_P56782 [chloroplast] + 0.00239724 prot_P56790 [chloroplast] + 0.00163125 prot_P60129 [chloroplast] + 0.00139477 prot_P61839 [chloroplast] + 0.00161446 prot_P62095 [chloroplast] + 0.00152104 prot_P62100 [chloroplast] + 0.00138054 prot_P62109 [chloroplast] + 0.00172321 prot_P62113 [chloroplast] => O2, oxygen [chloroplast] + 4 H+, proton [thylakoidLumen] + 2 Plastoquinol-9 [chloroplast]
   Genes: ATws_4_CG10180 and ATws_4_CG10400 and ATws_4_CG10710 and ATws_4_CG10830 and AtCg00070 and AtCg00080 and AtCg00220 and AtCg00270 and AtCg00300 and AtCg00550 and AtCg00560 and AtCg00570 and AtCg00580 and AtCg00690 and AtCg00700 and ATws_4_1G15590 and ATws_4_1G43070 and ATws_4_1G60760 and ATws_4_1G71530 and ATws_4_2G14110 and ATws_4_2G29430 and ATws_4_3G30190 and ATws_4_4G15270 and ATws_4_5G64980

477. photosystem II, EC 1.10.3.9
   2 H2O, water [chloroplast] + 4 H+, proton [chloroplast] + 4 Photon [chloroplast] + 2 Plastoquinone-9 [chloroplast] + 0.00851752 prot_G00051 [chloroplast] + 0.00847227 prot_G00218 [chloroplast] + 0.0043989 prot_G00343 [chloroplast] + 0.00585607 prot_G00358 [chloroplast] + 0.00354605 prot_G00440 [chloroplast] + 0.00411388 prot_G00501 [chloroplast] + 0.00334461 prot_G00683 [chloroplast] + 0.00747528 prot_G01167 [chloroplast] + 0.0106338 prot_G01359 [chloroplast] + 0.0118793 prot_G01575 [chloroplast] + 0.0170967 prot_G01602 [chloroplast] + 0.0033811 prot_G01625 [chloroplast] + 0.0254748 prot_G01667 [chloroplast] + 0.0144323 prot_P56761 [chloroplast] + 0.00342562 prot_P56779 [chloroplast] + 0.00150243 prot_P56781 [chloroplast] + 0.0025454 prot_P56782 [chloroplast] + 0.00239724 prot_P56790 [chloroplast] + 0.00163125 prot_P60129 [chloroplast] + 0.00139477 prot_P61839 [chloroplast] + 0.00161446 prot_P62095 [chloroplast] + 0.00152104 prot_P62100 [chloroplast] + 0.00138054 prot_P62109 [chloroplast] + 0.00172321 prot_P62113 [chloroplast] => O2, oxygen [chloroplast] + 4 H+, proton [thylakoidLumen] + 2 Plastoquinol-9 [chloroplast]
   Genes: ATws_4_CG10180 and ATws_4_CG10290 and ATws_4_CG10820 and ATws_4_CG10830 and AtCg00070 and AtCg00080 and AtCg00220 and AtCg00270 and AtCg00300 and AtCg00550 and AtCg00560 and AtCg00570 and AtCg00580 and AtCg00690 and AtCg00700 and ATws_4_1G15590 and ATws_4_1G43070 and ATws_4_1G60760 and ATws_4_1G71530 and ATws_4_2G14110 and ATws_4_2G29430 and ATws_4_3G30190 and ATws_4_4G15270 and ATws_4_5G64980

478. photosystem II, EC 1.10.3.9
   2 H2O, water [chloroplast] + 4 H+, proton [chloroplast] + 4 Photon [chloroplast] + 2 Plastoquinone-9 [chloroplast] + 0.00851752 prot_G00051 [chloroplast] + 0.00847227 prot_G00218 [chloroplast] + 0.0043989 prot_G00343 [chloroplast] + 0.00585607 prot_G00358 [chloroplast] + 0.00354605 prot_G00440 [chloroplast] + 0.00411388 prot_G00501 [chloroplast] + 0.00334461 prot_G00683 [chloroplast] + 0.00747528 prot_G01167 [chloroplast] + 0.0106338 prot_G01359 [chloroplast] + 0.0170967 prot_G01602 [chloroplast] + 0.0118793 prot_G01611 [chloroplast] + 0.0033811 prot_G01625 [chloroplast] + 0.0254748 prot_G01672 [chloroplast] + 0.0144323 prot_P56761 [chloroplast] + 0.00342562 prot_P56779 [chloroplast] + 0.00150243 prot_P56781 [chloroplast] + 0.0025454 prot_P56782 [chloroplast] + 0.00239724 prot_P56790 [chloroplast] + 0.00163125 prot_P60129 [chloroplast] + 0.00139477 prot_P61839 [chloroplast] + 0.00161446 prot_P62095 [chloroplast] + 0.00152104 prot_P62100 [chloroplast] + 0.00138054 prot_P62109 [chloroplast] + 0.00172321 prot_P62113 [chloroplast] => O2, oxygen [chloroplast] + 4 H+, proton [thylakoidLumen] + 2 Plastoquinol-9 [chloroplast]
   Genes: ATws_4_CG10030 and ATws_4_CG10400 and ATws_4_CG10820 and ATws_4_CG10830 and AtCg00070 and AtCg00080 and AtCg00220 and AtCg00270 and AtCg00300 and AtCg00550 and AtCg00560 and AtCg00570 and AtCg00580 and AtCg00690 and AtCg00700 and ATws_4_1G15590 and ATws_4_1G43070 and ATws_4_1G60760 and ATws_4_1G71530 and ATws_4_2G14110 and ATws_4_2G29430 and ATws_4_3G30190 and ATws_4_4G15270 and ATws_4_5G64980

479. photosystem II, EC 1.10.3.9
   2 H2O, water [chloroplast] + 4 H+, proton [chloroplast] + 4 Photon [chloroplast] + 2 Plastoquinone-9 [chloroplast] + 0.00851752 prot_G00051 [chloroplast] + 0.00847227 prot_G00218 [chloroplast] + 0.0043989 prot_G00343 [chloroplast] + 0.00585607 prot_G00358 [chloroplast] + 0.00354605 prot_G00440 [chloroplast] + 0.00411388 prot_G00501 [chloroplast] + 0.00334461 prot_G00683 [chloroplast] + 0.00747528 prot_G01167 [chloroplast] + 0.0106338 prot_G01359 [chloroplast] + 0.0254748 prot_G01565 [chloroplast] + 0.0118793 prot_G01575 [chloroplast] + 0.0170967 prot_G01602 [chloroplast] + 0.0033811 prot_G01625 [chloroplast] + 0.0144323 prot_P56761 [chloroplast] + 0.00342562 prot_P56779 [chloroplast] + 0.00150243 prot_P56781 [chloroplast] + 0.0025454 prot_P56782 [chloroplast] + 0.00239724 prot_P56790 [chloroplast] + 0.00163125 prot_P60129 [chloroplast] + 0.00139477 prot_P61839 [chloroplast] + 0.00161446 prot_P62095 [chloroplast] + 0.00152104 prot_P62100 [chloroplast] + 0.00138054 prot_P62109 [chloroplast] + 0.00172321 prot_P62113 [chloroplast] => O2, oxygen [chloroplast] + 4 H+, proton [thylakoidLumen] + 2 Plastoquinol-9 [chloroplast]
   Genes: ATws_4_CG10180 and ATws_4_CG10240 and ATws_4_CG10820 and ATws_4_CG10830 and AtCg00070 and AtCg00080 and AtCg00220 and AtCg00270 and AtCg00300 and AtCg00550 and AtCg00560 and AtCg00570 and AtCg00580 and AtCg00690 and AtCg00700 and ATws_4_1G15590 and ATws_4_1G43070 and ATws_4_1G60760 and ATws_4_1G71530 and ATws_4_2G14110 and ATws_4_2G29430 and ATws_4_3G30190 and ATws_4_4G15270 and ATws_4_5G64980

480. photosystem II, EC 1.10.3.9
   2 H2O, water [chloroplast] + 4 H+, proton [chloroplast] + 4 Photon [chloroplast] + 2 Plastoquinone-9 [chloroplast] + 0.00851752 prot_G00051 [chloroplast] + 0.00847227 prot_G00218 [chloroplast] + 0.0043989 prot_G00343 [chloroplast] + 0.00585607 prot_G00358 [chloroplast] + 0.00354605 prot_G00440 [chloroplast] + 0.00411388 prot_G00501 [chloroplast] + 0.00334461 prot_G00683 [chloroplast] + 0.00747528 prot_G01167 [chloroplast] + 0.0106338 prot_G01359 [chloroplast] + 0.0118793 prot_G01554 [chloroplast] + 0.0033811 prot_G01577 [chloroplast] + 0.0170967 prot_G01602 [chloroplast] + 0.0254748 prot_G01672 [chloroplast] + 0.0144323 prot_P56761 [chloroplast] + 0.00342562 prot_P56779 [chloroplast] + 0.00150243 prot_P56781 [chloroplast] + 0.0025454 prot_P56782 [chloroplast] + 0.00239724 prot_P56790 [chloroplast] + 0.00163125 prot_P60129 [chloroplast] + 0.00139477 prot_P61839 [chloroplast] + 0.00161446 prot_P62095 [chloroplast] + 0.00152104 prot_P62100 [chloroplast] + 0.00138054 prot_P62109 [chloroplast] + 0.00172321 prot_P62113 [chloroplast] => O2, oxygen [chloroplast] + 4 H+, proton [thylakoidLumen] + 2 Plastoquinol-9 [chloroplast]
   Genes: ATws_4_CG10110 and ATws_4_CG10400 and ATws_4_CG10720 and ATws_4_CG10820 and AtCg00070 and AtCg00080 and AtCg00220 and AtCg00270 and AtCg00300 and AtCg00550 and AtCg00560 and AtCg00570 and AtCg00580 and AtCg00690 and AtCg00700 and ATws_4_1G15590 and ATws_4_1G43070 and ATws_4_1G60760 and ATws_4_1G71530 and ATws_4_2G14110 and ATws_4_2G29430 and ATws_4_3G30190 and ATws_4_4G15270 and ATws_4_5G64980

481. photosystem II, EC 1.10.3.9
   2 H2O, water [chloroplast] + 4 H+, proton [chloroplast] + 4 Photon [chloroplast] + 2 Plastoquinone-9 [chloroplast] + 0.00851752 prot_G00051 [chloroplast] + 0.00847227 prot_G00218 [chloroplast] + 0.0043989 prot_G00343 [chloroplast] + 0.00585607 prot_G00358 [chloroplast] + 0.00354605 prot_G00440 [chloroplast] + 0.00411388 prot_G00501 [chloroplast] + 0.00334461 prot_G00683 [chloroplast] + 0.00747528 prot_G01167 [chloroplast] + 0.0106338 prot_G01359 [chloroplast] + 0.0118793 prot_G01554 [chloroplast] + 0.0170967 prot_G01574 [chloroplast] + 0.0033811 prot_G01625 [chloroplast] + 0.0254748 prot_G01672 [chloroplast] + 0.0144323 prot_P56761 [chloroplast] + 0.00342562 prot_P56779 [chloroplast] + 0.00150243 prot_P56781 [chloroplast] + 0.0025454 prot_P56782 [chloroplast] + 0.00239724 prot_P56790 [chloroplast] + 0.00163125 prot_P60129 [chloroplast] + 0.00139477 prot_P61839 [chloroplast] + 0.00161446 prot_P62095 [chloroplast] + 0.00152104 prot_P62100 [chloroplast] + 0.00138054 prot_P62109 [chloroplast] + 0.00172321 prot_P62113 [chloroplast] => O2, oxygen [chloroplast] + 4 H+, proton [thylakoidLumen] + 2 Plastoquinol-9 [chloroplast]
   Genes: ATws_4_CG10110 and ATws_4_CG10400 and ATws_4_CG10710 and ATws_4_CG10830 and AtCg00070 and AtCg00080 and AtCg00220 and AtCg00270 and AtCg00300 and AtCg00550 and AtCg00560 and AtCg00570 and AtCg00580 and AtCg00690 and AtCg00700 and ATws_4_1G15590 and ATws_4_1G43070 and ATws_4_1G60760 and ATws_4_1G71530 and ATws_4_2G14110 and ATws_4_2G29430 and ATws_4_3G30190 and ATws_4_4G15270 and ATws_4_5G64980

482. photosystem II, EC 1.10.3.9
   2 H2O, water [chloroplast] + 4 H+, proton [chloroplast] + 4 Photon [chloroplast] + 2 Plastoquinone-9 [chloroplast] + 0.00851752 prot_G00051 [chloroplast] + 0.00847227 prot_G00218 [chloroplast] + 0.0043989 prot_G00343 [chloroplast] + 0.00585607 prot_G00358 [chloroplast] + 0.00354605 prot_G00440 [chloroplast] + 0.00411388 prot_G00501 [chloroplast] + 0.00334461 prot_G00683 [chloroplast] + 0.00747528 prot_G01167 [chloroplast] + 0.0106338 prot_G01359 [chloroplast] + 0.0118793 prot_G01554 [chloroplast] + 0.0170967 prot_G01602 [chloroplast] + 0.0033811 prot_G01625 [chloroplast] + 0.0254748 prot_G01667 [chloroplast] + 0.0144323 prot_P56761 [chloroplast] + 0.00342562 prot_P56779 [chloroplast] + 0.00150243 prot_P56781 [chloroplast] + 0.0025454 prot_P56782 [chloroplast] + 0.00239724 prot_P56790 [chloroplast] + 0.00163125 prot_P60129 [chloroplast] + 0.00139477 prot_P61839 [chloroplast] + 0.00161446 prot_P62095 [chloroplast] + 0.00152104 prot_P62100 [chloroplast] + 0.00138054 prot_P62109 [chloroplast] + 0.00172321 prot_P62113 [chloroplast] => O2, oxygen [chloroplast] + 4 H+, proton [thylakoidLumen] + 2 Plastoquinol-9 [chloroplast]
   Genes: ATws_4_CG10110 and ATws_4_CG10290 and ATws_4_CG10820 and ATws_4_CG10830 and AtCg00070 and AtCg00080 and AtCg00220 and AtCg00270 and AtCg00300 and AtCg00550 and AtCg00560 and AtCg00570 and AtCg00580 and AtCg00690 and AtCg00700 and ATws_4_1G15590 and ATws_4_1G43070 and ATws_4_1G60760 and ATws_4_1G71530 and ATws_4_2G14110 and ATws_4_2G29430 and ATws_4_3G30190 and ATws_4_4G15270 and ATws_4_5G64980

483. NADH:monodehydroascorbate oxidoreductase, EC 1.6.5.4
   NADH + H+, proton + 2 Monodehydroascorbate + 0.0607125 prot_G00048 => 2 Ascorbate + NAD+  (chloroplast)
   Genes: ATws_4_1G57200

484. L-ascorbate:hydrogen-peroxide oxidoreductase, EC 1.11.1.11
   Hydrogen peroxide + Ascorbate + 0.0153213 prot_G00150 => 2 H2O, water + Dehydroascorbate  (chloroplast)
   Genes: ATws_4_1G70040

485. (reversible), EC 1.11.1.11
   Ascorbate + Dehydroascorbate + 0.0153213 prot_G00150 => 2 Monodehydroascorbate  (chloroplast)
   Genes: ATws_4_1G70040

486. rxn02280, EC 1.11.1.11
   2 Monodehydroascorbate + 0.4024 prot_G00150 => Ascorbate + Dehydroascorbate  (chloroplast)
   Genes: ATws_4_1G70040

487. L-ascorbate:hydrogen-peroxide oxidoreductase, EC 1.11.1.11
   Hydrogen peroxide + Ascorbate + 0.0141479 prot_G01174 => 2 H2O, water + Dehydroascorbate  (chloroplast)
   Genes: ATws_4_4G16310

488. (reversible), EC 1.11.1.11
   Ascorbate + Dehydroascorbate + 0.0141479 prot_G01174 => 2 Monodehydroascorbate  (chloroplast)
   Genes: ATws_4_4G16310

489. rxn02280, EC 1.11.1.11
   2 Monodehydroascorbate + 0.371583 prot_G01174 => Ascorbate + Dehydroascorbate  (chloroplast)
   Genes: ATws_4_4G16310

490. L-ascorbate peroxidase, EC 1.11.1.11
   Hydrogen peroxide + 2 Ascorbate + 0.0153213 prot_G00150 => 2 H2O, water + 2 Monodehydroascorbate  (chloroplast)
   Genes: ATws_4_1G70040

491. L-ascorbate peroxidase, EC 1.11.1.11
   Hydrogen peroxide + 2 Ascorbate + 0.0141479 prot_G01174 => 2 H2O, water + 2 Monodehydroascorbate  (chloroplast)
   Genes: ATws_4_4G16310